AGORA2 Rikenellaceae nov ERR2221101: Methionine and cysteine metabolism
Organism: Rikenellaceae nov ERR2221101
7 reactions and 8 genes.

1. Adenosylhomocysteinase (AHC), EC 3.3.1.1
   S-Adenosyl-L-homocysteine + Water <=> Adenosine + L-homocysteine  (cytosol)
   Genes: ERR2221101.contigs.RAST.CDS.1776

2. 5-MethyltetrahydrofolateL-homocysteine S-methyltransferase (METSr), EC 2.1.1.13
   5-Methyltetrahydrofolate + L-homocysteine <=> proton + L-methionine + 5,6,7,8-Tetrahydrofolate  (cytosol)
   Genes: ERR2221101.contigs.RAST.CDS.265

3. Methionine Adenosyltransferase (METAT), EC 2.5.1.6
   ATP + Water + L-methionine => S-Adenosyl-L-methionine + hydrogenphosphate + Diphosphate  (cytosol)
   Genes: ERR2221101.contigs.RAST.CDS.1726

4. L-methionine-S-oxide reductase, reversible (METSOXR1r), EC 1.8.4.13, 1.8.4.14
   L-Methionine Sulfoxide + Reduced thioredoxin <=> Water + L-methionine + Oxidized thioredoxin  (cytosol)
   Genes: ERR2221101.contigs.RAST.CDS.1317

5. Cysteine Desulfhydrase (CYSDS), EC 4.4.1.1
   L-cysteine + Water => Hydrogen sulfide + Ammonium + Pyruvate  (cytosol)
   Genes: ERR2221101.contigs.RAST.CDS.2519 or ERR2221101.contigs.RAST.CDS.2180

6. cystathionine b-lyase (CYSTL), EC 4.4.1.8
   L-cystathionine + Water => L-homocysteine + Ammonium + Pyruvate  (cytosol)
   Genes: ERR2221101.contigs.RAST.CDS.2519 or ERR2221101.contigs.RAST.CDS.2180

7. L-Serine Ammonia-Lyase Ec:4.3.1.17 (r0060)
   L-serine => Ammonium + Pyruvate  (cytosol)
   Genes: (ERR2221101.contigs.RAST.CDS.2370 or ERR2221101.contigs.RAST.CDS.2329) and (ERR2221101.contigs.RAST.CDS.2370 or ERR2221101.contigs.RAST.CDS.2329)

Genes: ERR2221101.contigs.RAST.CDS.1776, ERR2221101.contigs.RAST.CDS.2519, ERR2221101.contigs.RAST.CDS.2180, ERR2221101.contigs.RAST.CDS.1726, ERR2221101.contigs.RAST.CDS.1317, ERR2221101.contigs.RAST.CDS.265, ERR2221101.contigs.RAST.CDS.2370, ERR2221101.contigs.RAST.CDS.2329